Model Exported from COBRA Toolbox (emilpaulitz/PCM): MetaCyc:L-glutamate biosynthesis V
Organism: an organism or community that the file does not name
3 reactions and 3 genes.

1. L-glutamate:ferredoxin oxidoreductase (transaminating) (R00021_EXP_1), EC 1.4.7.1
   alpha-Ketoglutarate, 2-Oxoglutarate + Glutamine + 2 H+, proton + 2 Reduced ferredoxin + 0.30047 prot_G00603 → 2 Glutamate + 2 Oxidized ferredoxin  (chloroplast)
   Genes: ATN13_2G40270

2. L-glutamate:ferredoxin oxidoreductase (transaminating) (R00021_EXP_2), EC 1.4.7.1
   alpha-Ketoglutarate, 2-Oxoglutarate + Glutamine + 2 H+, proton + 2 Reduced ferredoxin + 0.298901 prot_G01294 → 2 Glutamate + 2 Oxidized ferredoxin  (chloroplast)
   Genes: ATN13_5G13020

3. L-glutamate:ferredoxin oxidoreductase (transaminating) (R00021_EXP_3), EC 1.4.7.1
   alpha-Ketoglutarate, 2-Oxoglutarate + Glutamine + 2 H+, proton + 2 Reduced ferredoxin + 0.409501 prot_G01546 → 2 Glutamate + 2 Oxidized ferredoxin  (chloroplast)
   Genes: ATN13_5G52560

Genes: ATN13_2G40270, ATN13_5G13020, ATN13_5G52560